Cardiolipin Biosynthesis CL(16:1(9Z)/18:2(9Z,12Z)/22:5(4Z,7Z,10Z,13Z,16Z)/20:4(5Z,8Z,11Z,14Z)) (SMP0210371)

Organism: Homo sapiens
Category: Metabolite Pathway / Metabolic

Summary:
Cardiolipin (CL) is an important component of the inner mitochondrial membrane where it constitutes about 20% of the total lipid composition. It is essential for the optimal function of numerous enzymes that are involved in mitochondrial energy metabolism (Wikipedia). Cardiolipin biosynthesis occurs mainly in the mitochondria, but there also exists an alternative synthesis route for CDP-diacylglycerol that takes place in the endoplasmic reticulum. This second route may supplement this pathway. All membrane-localized enzymes are coloured dark green in the image. First, dihydroxyacetone phosphate (or glycerone phosphate) from glycolysis is used by the cytosolic enzyme glycerol-3-phosphate dehydrogenase [NAD(+)] to synthesize sn-glycerol 3-phosphate. Second, the mitochondrial outer membrane enzyme glycerol-3-phosphate acyltransferase esterifies an acyl-group to the sn-1 position of sn-glycerol 3-phosphate to form 1-acyl-sn-glycerol 3-phosphate (lysophosphatidic acid or LPA). Third, the enzyme 1-acyl-sn-glycerol-3-phosphate acyltransferase converts LPA into phosphatidic acid (PA or 1,2-diacyl-sn-glycerol 3-phosphate) by esterifying an acyl-group to the sn-2 position of the glycerol backbone. PA is then transferred to the inner mitochondrial membrane to continue cardiolipin synthesis. Fourth, magnesium-dependent phosphatidate cytidylyltransferase catalyzes the conversion of PA into CDP-diacylglycerol. Fifth, CDP-diacylglycerol--glycerol-3-phosphate 3-phosphatidyltransferase synthesizes phosphatidylglycerophosphate (PGP). Sixth, phosphatidylglycerophosphatase and protein-tyrosine phosphatase dephosphorylates PGP to form phosphatidylglycerol (PG). Last, cardiolipin synthase catalyzes the synthesis of cardiolipin by transferring a phosphatidyl group from a second CDP-diacylglycerol to PG. It requires a divalent metal cation cofactor.

Reactions among these elements:
1. Dihydroxyacetone phosphate + NADH => Glycerol 3-phosphate + NAD; enzyme: Glycerol-3-phosphate dehydrogenase [NAD(+)], cytoplasmic (GPD1)
2. LysoPA(16:1(9Z)/0:0) + Linoleoyl-CoA => PA(16:1(9Z)/18:2(9Z,12Z)) + Coenzyme A; enzyme: 1-Acyl-sn-glycerol-3-phosphate acyltransferase epsilon (AGPAT5)
3. Cytidine triphosphate + PA(16:1(9Z)/18:2(9Z,12Z)) => Pyrophosphate + CDP-DG(16:1(9Z)/18:2(9Z,12Z)); enzyme: Phosphatidate cytidylyltransferase 2 (CDS2)
4. CDP-DG(16:1(9Z)/18:2(9Z,12Z)) + Glycerol 3-phosphate => PGP(16:1(9Z)/18:2(9Z,12Z)) + Cytidine monophosphate; enzyme: CDP-diacylglycerol--glycerol-3-phosphate 3-phosphatidyltransferase, mitochondrial (PGS1)

Proteins:
Glycerol-3-phosphate dehydrogenase [NAD(+)], cytoplasmic (GPD1, P21695); 1-Acyl-sn-glycerol-3-phosphate acyltransferase epsilon (AGPAT5, Q9NUQ2); Phosphatidate cytidylyltransferase 2 (CDS2, O95674); CDP-diacylglycerol--glycerol-3-phosphate 3-phosphatidyltransferase, mitochondrial (PGS1, Q32NB8); Phosphatidylglycerophosphatase and protein-tyrosine phosphatase 1 (PTPMT1, Q8WUK0); Cardiolipin synthase (CRLS1, Q9UJA2); Glycerol-3-phosphate acyltransferase

Genes in the diagram:
GPAM

Metabolites:
CDP-DG(16:1(9Z)/18:2(9Z,12Z)); CDP-DG(22:5(4Z,7Z,10Z,13Z,16Z)/20:4(5Z,8Z,11Z,14Z)); Coenzyme A; Cytidine monophosphate; Cytidine triphosphate; Dihydroxyacetone phosphate; Glycerol 3-phosphate; Hydrogen Ion; Linoleoyl-CoA; LysoPA(16:1(9Z)/0:0); NAD; NADH; PA(16:1(9Z)/18:2(9Z,12Z)); PG(16:0/16:0); PGP(16:1(9Z)/18:2(9Z,12Z)); Phosphate; Pyrophosphate; Water

References:
PMID 16678169, PMID 21173190, PMID 22409430, PMID 18238778, PMID 16460752, PMID 24549054, PMID 7772607, PMID 14702039, PMID 17974005